A KEGG organism pathway
Organism: Clostridium botulinum A3 Loch Maree (Prokaryotes > Bacteria > Clostridia > Clostridium)
Projected from a reference pathway through KEGG orthologs, so not all of it need apply to this organism.

[Reaction sequence 1]
Step 1: D-Glyceraldehyde 3-phosphate + Pyruvate <=> 1-Deoxy-D-xylulose 5-phosphate. Pyruvate + D-Glyceraldehyde 3-phosphate <=> 1-Deoxy-D-xylulose 5-phosphate + CO2 (R05636, EC 2.2.1.7). Catalysed by 1-deoxy-D-xylulose-5-phosphate synthase: dxs (CLK_1271).
Step 2: 1-Deoxy-D-xylulose 5-phosphate => 2-C-Methyl-D-erythritol 4-phosphate. 2-C-Methyl-D-erythritol 4-phosphate + NADP+ <=> 1-Deoxy-D-xylulose 5-phosphate + NADPH + H+ (R05688, EC 1.1.1.267). Catalysed by 1-deoxy-D-xylulose-5-phosphate reductoisomerase: dxr (CLK_1802).
Step 3: 2-C-Methyl-D-erythritol 4-phosphate => 4-(Cytidine 5'-diphospho)-2-C-methyl-D-erythritol. 2-C-Methyl-D-erythritol 4-phosphate + CTP <=> 4-(Cytidine 5'-diphospho)-2-C-methyl-D-erythritol + Diphosphate (R05633, EC 2.7.7.60). Catalysed by 2-C-methyl-D-erythritol 4-phosphate cytidylyltransferase: ispD (CLK_2951).
Step 4: 4-(Cytidine 5'-diphospho)-2-C-methyl-D-erythritol => 2-Phospho-4-(cytidine 5'-diphospho)-2-C-methyl-D-erythritol. 4-(Cytidine 5'-diphospho)-2-C-methyl-D-erythritol + ATP <=> 2-Phospho-4-(cytidine 5'-diphospho)-2-C-methyl-D-erythritol + ADP (R05634, EC 2.7.1.148). Catalysed by 4-diphosphocytidyl-2-C-methyl-D-erythritol kinase: ispE (CLK_3296).
Step 5: 2-Phospho-4-(cytidine 5'-diphospho)-2-C-methyl-D-erythritol => 2-C-Methyl-D-erythritol 2,4-cyclodiphosphate. 2-Phospho-4-(cytidine 5'-diphospho)-2-C-methyl-D-erythritol <=> 2-C-Methyl-D-erythritol 2,4-cyclodiphosphate + CMP (R05637, EC 4.6.1.12). Catalysed by 2-C-methyl-D-erythritol 2,4-cyclodiphosphate synthase: ispF (CLK_3243).
Step 6: 2-C-Methyl-D-erythritol 2,4-cyclodiphosphate => 1-Hydroxy-2-methyl-2-butenyl 4-diphosphate. 2-C-Methyl-D-erythritol 2,4-cyclodiphosphate + 2 Reduced ferredoxin <=> 1-Hydroxy-2-methyl-2-butenyl 4-diphosphate + H2O + 2 Oxidized ferredoxin (R08689, EC 1.17.7.1). Catalysed by (E)-4-hydroxy-3-methylbut-2-enyl-diphosphate synthase: ispG (CLK_1800). Alternatively: 1-Hydroxy-2-methyl-2-butenyl 4-diphosphate + H2O + Oxidized flavodoxin <=> 2-C-Methyl-D-erythritol 2,4-cyclodiphosphate + Reduced flavodoxin (R10859, EC 1.17.7.3). Catalysed by (E)-4-hydroxy-3-methylbut-2-enyl-diphosphate synthase: ispG.
Step 7: 1-Hydroxy-2-methyl-2-butenyl 4-diphosphate => Isopentenyl diphosphate. 1-Hydroxy-2-methyl-2-butenyl 4-diphosphate + 2 Reduced ferredoxin + 2 H+ <=> Isopentenyl diphosphate + 2 Oxidized ferredoxin + H2O (R05884, EC 1.17.7.4). Catalysed by 4-hydroxy-3-methylbut-2-en-1-yl diphosphate reductase: CLK_1188.
Step 8: Isopentenyl diphosphate <=> Dimethylallyl diphosphate (R01123, EC 5.3.3.2). Catalysed by isopentenyl-diphosphate Delta-isomerase: CLK_0204.

[Reaction sequence 2]
Step 1: Dimethylallyl diphosphate + Isopentenyl diphosphate => Geranyl diphosphate. Dimethylallyl diphosphate + Isopentenyl diphosphate <=> Diphosphate + Geranyl diphosphate (R01658, EC 2.5.1.1). Catalysed by geranylgeranyl diphosphate synthase, type II: CLK_1273.
Step 2: Geranyl diphosphate + Isopentenyl diphosphate => trans,trans-Farnesyl diphosphate. Geranyl diphosphate + Isopentenyl diphosphate <=> Diphosphate + trans,trans-Farnesyl diphosphate (R02003, EC 2.5.1.10). Catalysed by geranylgeranyl diphosphate synthase, type II: CLK_1273.
Step 3: trans,trans-Farnesyl diphosphate + Isopentenyl diphosphate => Geranylgeranyl diphosphate. trans,trans-Farnesyl diphosphate + Isopentenyl diphosphate <=> Diphosphate + Geranylgeranyl diphosphate (R02061, EC 2.5.1.29). Catalysed by geranylgeranyl diphosphate synthase, type II: CLK_1273.

[Further reactions]
* Acetyl-CoA <=> Acetoacetyl-CoA. 2 Acetyl-CoA <=> CoA + Acetoacetyl-CoA (R00238, EC 2.3.1.9). Catalysed by acetyl-CoA C-acetyltransferase: CLK_2598.
* 1-Hydroxy-2-methyl-2-butenyl 4-diphosphate => Dimethylallyl diphosphate. Dimethylallyl diphosphate + 2 Oxidized ferredoxin + H2O <=> 1-Hydroxy-2-methyl-2-butenyl 4-diphosphate + 2 Reduced ferredoxin + 2 H+ (R08210, EC 1.17.7.4). Catalysed by 4-hydroxy-3-methylbut-2-en-1-yl diphosphate reductase: CLK_1188.
* trans,trans-Farnesyl diphosphate => di-trans,poly-cis-Undecaprenyl diphosphate. trans,trans-Farnesyl diphosphate + 8 Isopentenyl diphosphate <=> di-trans,poly-cis-Undecaprenyl diphosphate + 8 Diphosphate (R06447, EC 2.5.1.31). Catalysed by undecaprenyl diphosphate synthase: CLK_0771, uppS (CLK_1807).

The pathway described above: Terpenoid backbone biosynthesis - Clostridium botulinum A3 Loch Maree
KEGG pathway cbl00900
Class: Metabolism > Metabolism of terpenoids and polyketides

[Modules complete in this genome]
* C10-C20 isoprenoid biosynthesis, bacteria (M00364)
* C5 isoprenoid biosynthesis, non-mevalonate pathway (M00096)
